Capsella_grandiflora_SEED_model (dengxiao01/model_contorl): chlorophyll a biosynthesis II
Organism: Capsella grandiflora
3 reactions and 1 gene.
The model file names no subsystems; reactions are grouped by the subsystem or pathway that their identifiers have in BiGG, VMH, KEGG or MetaCyc, so a group may be only a fragment of its pathway.

- NADPH + H+ + GG-chl a → NADP + dihydroGG-chl a in the stroma_0. RXN-7664 (EC 1.3.1.-), encoded by Cagra.0402s0078.1.
- NADPH + H+ + dihydroGG-chl a → NADP + tetrahydroGG-chl a in the stroma_0. RXN-7665 (EC 1.3.1.-), encoded by Cagra.0402s0078.1.
- NADPH + H+ + tetrahydroGG-chl a ⇌ NADP + Chlorophyll a in the stroma_0. RXN-7666 (EC 1.3.1.-), encoded by Cagra.0402s0078.1.